One subsystem of AGORA2 Clostridium botulinum E3 str Alaska E43, a genome-scale metabolic model of Clostridium botulinum E3 str Alaska E43, version 2.01: 5 reactions and 5 genes.

- Biotin amide + H2O <-> Biotin + Ammonium in the cytosol. Biotin-amide amidohydrolase, encoded by CLH_RS02815.
- Holocarboxylase (biotin covalent bound to Lys residue of apoC) + ATP + Bicarbonate -> ADP + Carboxybiotin-carboxyl-carrier protein + H+ + phosphate in the cytosol. biotin-carboxyl-carrier-protein:carbon-dioxide ligase (ADP-forming), encoded by CLH_RS05265 and unknown genes and CLH_RS05255.
- Biocytin + H2O -> Biotin + L-lysine in the cytosol. Biotinidase (Biotin) (EC 3.5.1.12), encoded by CLH_RS02815.
- ATP + CO2 + 7,8-Diaminononanoate -> ADP + Dethiobiotin + 3 H+ + phosphate in the cytosol. dethiobiotin synthase (EC 6.3.3.3), encoded by 508767.5.615.peg.
- S-Adenosyl-L-methionine + Dethiobiotin + Sulfur -> Biotin + 5-Deoxyadenosine + H+ + L-methionine in the cytosol. Biotin synthase (EC 2.8.1.6), encoded by 508767.5.614.peg.

Genes: CLH_RS02815, CLH_RS05265, CLH_RS05255, 508767.5.614.peg, 508767.5.615.peg

Subsystem: Biotin metabolism